model_updatedBiggDatabase (BioSystemsUM/bit-analysis): genome-scale metabolic model of an organism or community that the file does not name
File model_Xfastidiosa_random5_restrictive.xml in the GitHub repository BioSystemsUM/bit-analysis.

The model has 739 reactions, 926 metabolites and 347 genes. Metabolites by compartment: cytosol 799, periplasm 79, extracellular space 45, wildtype staph aureus 2, outside 1.
The model file names no subsystems; reactions are grouped by the subsystem or pathway that their identifiers have in BiGG, VMH, KEGG or MetaCyc, so a group may be only a fragment of its pathway.

Subsystems (reactions, genes):
- Reactions with no subsystem: 615, 311
- Transport: 124, 40